One subsystem of Achromobacter xylosoxidans GCA_003177325.1 (cristalzucsd/Achromobacter_xylosoxidans), a genome-scale metabolic model of Achromobacter xylosoxidans: 11 reactions and 23 genes.
The model file names no subsystems; reactions are grouped by the subsystem or pathway that their identifiers have in BiGG, VMH, KEGG or MetaCyc, so a group may be only a fragment of its pathway.

1. Fumarate reductase, EC 1.3.99.1
   Fumarate + 2-Demethylmenaquinol 8 => 2-Demethylmenaquinone 8 + Succinate  (cytoplasm)
   Genes: G_PWV39436__46__1 [PWV39436.1] or G_PWV39041__46__1 [PWV39041.1] or G_PWV39041__46__1 [PWV39041.1]

2. Succinyl-CoA synthetase (ADP-forming), EC 6.2.1.5
   ATP + Succinate + CoA <=> ADP + Phosphate + Succinyl-CoA  (cytoplasm)
   Genes: G_PWV42973__46__1 [PWV42973.1] and G_PWV42974__46__1 [PWV42974.1]

3. Fumarase, EC 4.2.1.2
   Fumarate + H2O <=> L-Malate  (cytoplasm)
   Genes: G_PWV37973__46__1 [PWV37973.1] or G_PWV37973__46__1 [PWV37973.1] or G_PWV37973__46__1 [PWV37973.1]

4. Malate dehydrogenase, EC 1.1.1.37, 1.1.1.299
   NAD+ + L-Malate <=> H+ + Oxaloacetate + NADH  (cytoplasm)
   Genes: G_PWV41600__46__1 [PWV41600.1] or G_PWV42772__46__1 [PWV42772.1] or G_PWV41528__46__1 [PWV41528.1] or G_PWV42594__46__1 [PWV42594.1]

5. Citrate synthase, EC 2.3.3.16, 2.3.3.1, 2.3.3.3
   Acetyl-CoA + H2O + Oxaloacetate => H+ + Citrate + CoA  (cytoplasm)
   Genes: G_PWV42778__46__1 [PWV42778.1]

6. Aconitase (half-reaction A, Citrate hydro-lyase), EC 4.2.1.3
   Citrate <=> H2O + Cis-Aconitate  (cytoplasm)
   Genes: G_PWV41341__46__1 [PWV41341.1] or G_PWV38718__46__1 [PWV38718.1] or G_PWV39795__46__1 [PWV39795.1]

7. Aconitase (half-reaction B, Isocitrate hydro-lyase), EC 4.2.1.3
   H2O + Cis-Aconitate <=> Isocitrate  (cytoplasm)
   Genes: G_PWV41341__46__1 [PWV41341.1] or G_PWV38718__46__1 [PWV38718.1] or G_PWV39795__46__1 [PWV39795.1]

8. Isocitrate dehydrogenase (NADP), EC 1.1.1.42
   NADP+ + Isocitrate <=> 2-Oxoglutarate + NADPH + CO2  (cytoplasm)
   Genes: G_PWV43368__46__1 [PWV43368.1] or G_PWV41033__46__1 [PWV41033.1]

9. 2-Oxogluterate dehydrogenase, EC 1.2.1.52, 2.3.1.61, 1.8.1.4, 1.2.4.2
   2-Oxoglutarate + NAD+ + CoA => NADH + CO2 + Succinyl-CoA  (cytoplasm)
   Genes: G_PWV42788__46__1 [PWV42788.1] or G_PWV42789__46__1 [PWV42789.1] or (G_PWV42790__46__1 [PWV42790.1] and G_PWV40471__46__1 [PWV40471.1] and G_PWV40428__46__1 [PWV40428.1] and G_PWV39341__46__1 [PWV39341.1] and G_PWV38597__46__1 [PWV38597.1])

10. Malate oxidase, EC 1.1.5.4
   O2 + L-Malate => Hydrogen peroxide + Oxaloacetate  (cytoplasm)
   Genes: G_PWV43434__46__1 [PWV43434.1]

11. Malate dehydrogenase (ubiquinone 8 as acceptor)
   L-Malate + Ubiquinone-8 => Ubiquinol-8 + Oxaloacetate  (cytoplasm)
   Genes: G_PWV43434__46__1 [PWV43434.1]

Subsystem: Citric Acid Cycle